One subsystem of Path2Models BMID000000141203, a genome-scale metabolic model of Haemophilus somnus (strain 2336): 24 reactions and 41 genes.
The model assigns no subsystems; reactions are grouped by the KEGG pathway of their KEGG reaction, so a group may be only a fragment of its pathway. Arrows are two-way because the pipeline did not curate directions.

reaction | equation | compartment | EC | gene rule | PMID
D-fructose-1,6-bisphosphate D-glyceraldehyde-3-phosphate-lyase (glycerone-phosphate-forming) | D-fructofuranose 1,6-bisphosphate(4-) <-> D-glyceraldehyde 3-phosphate + glycerone phosphate | intracellular | 4.1.2.13 | fbaA [HSM_0074] or HSM_RS04200 [HSM_0819] or MetaCyc_GHWT_1949_MONOMER or MetaCyc_GHWT_1992_MONOMER or MetaCyc_GHWT_78_MONOMER | -
2-dehydro-3-deoxy-D-gluconate-6-phosphate D-glyceraldehyde-3-phosphate-lyase | pyruvate + D-glyceraldehyde 3-phosphate <-> 2-dehydro-3-deoxy-6-phosphonato-D-gluconate(3-) | intracellular | 4.1.2.-, 4.1.2.14 | HSM_RS02080 [HSM_0408] | -
ATP:2-dehydro-3-deoxy-D-gluconate 6-phosphotransferase | H(+) + 2-dehydro-3-deoxy-6-phosphonato-D-gluconate(3-) + ADP <-> ATP + 2-dehydro-3-deoxy-D-gluconate | intracellular | 2.7.1.45 | HSM_RS01480 [HSM_0286] | -
2-deoxy-D-ribose-5-phosphate acetaldehyde-lyase (D-glyceraldehyde-3-phosphate-forming) | D-glyceraldehyde 3-phosphate + acetaldehyde <-> 2-deoxy-D-ribofuranose 5-phosphate(2-) | intracellular | 4.1.2.4 | deoC [HSM_1215] or MetaCyc_GHWT_1251_MONOMER | -
R02750 | H(+) + 2-deoxy-D-ribofuranose 5-phosphate(2-) + ADP <-> ATP + Deoxyribose | intracellular | 2.7.1.15 | rbsK [HSM_0093] or rbsK [HSM_1216] | -
2-deoxy-D-ribose 1-phosphate 1,5-phosphomutase | 2-deoxy-alpha-D-ribose 1-phosphate(2-) <-> 2-deoxy-D-ribofuranose 5-phosphate(2-) | intracellular | 5.4.2.7 | MetaCyc_GHWT_1872_MONOMER | -
Sedoheptulose-7-phosphate:D-glyceraldehyde-3-phosphate glycolaldehyde transferase | sedoheptulose 7-phosphate(2-) + D-glyceraldehyde 3-phosphate <-> D-xylulose 5-phosphate(2-) + D-ribose 5-phosphate | intracellular | 2.2.1.1 | tkt [HSM_1664] or MetaCyc_GHWT_1704_MONOMER | -
ATP:D-ribose-5-phosphate diphosphotransferase | H(+) + AMP + 5-phosphoribosyl diphosphate <-> ATP + D-ribose 5-phosphate | intracellular | 2.7.6.1 | HSM_RS07575 [HSM_1474] or MetaCyc_GHWT_1509_MONOMER | -
ATP:D-ribose 5-phosphotransferase | H(+) + ADP + D-ribose 5-phosphate <-> ATP + beta-D-ribose | intracellular | 2.7.1.15 | rbsK [HSM_0093] or rbsK [HSM_1216] | -
D-ribose-5-phosphate aldose-ketose-isomerase | D-ribulose 5-phosphate(2-) <-> D-ribose 5-phosphate | intracellular | 5.3.1.20, 5.3.1.6 | rpiB [HSM_0561] or rpiA [HSM_2008] or MetaCyc_GHWT_2052_MONOMER | -
D-Ribulose-5-phosphate 3-epimerase | D-xylulose 5-phosphate(2-) <-> D-ribulose 5-phosphate(2-) | intracellular | 5.1.3.1 | rpe [HSM_0042] or HSM_RS10060 [HSM_1950] or MetaCyc_GHWT_1994_MONOMER or MetaCyc_GHWT_42_MONOMER or MetaCyc_GHWT_578_MONOMER | -
6-phospho-D-gluconate:NADP+ 2-oxidoreductase (decarboxylating) | CO(2) + D-ribulose 5-phosphate(2-) + NADPH <-> 6-phosphonatooxy-D-gluconate + NADP(+) | intracellular | 1.1.1.-, 1.1.1.44 | gnd [HSM_1816] or MetaCyc_GHWT_1857_MONOMER | -
6-Phospho-D-glucono-1,5-lactone lactonohydrolase | H2O + 6-O-phosphono-D-glucono-1,5-lactone <-> H(+) + 6-phosphonatooxy-D-gluconate | intracellular | 3.1.1.31 | pgl [HSM_1814] or MetaCyc_GHWT_1855_MONOMER | -
ATP:D-Gluconate 6-phosphotransferase | H(+) + 6-phosphonatooxy-D-gluconate + ADP <-> ATP + D-gluconate | intracellular | 2.7.1.12 | HSM_RS03610 [HSM_0704] or MetaCyc_GHWT_725_MONOMER | -
D-Glucono-1,5-lactone lactonohydrolase | H2O + D-glucono-1,5-lactone <-> H(+) + D-gluconate | intracellular | 3.1.1.17 | HSM_RS06390 [HSM_1233] | -
D-glucose-6-phosphate:NADP+ 1-oxidoreductase | H(+) + 6-O-phosphono-D-glucono-1,5-lactone + NADPH <-> NADP(+) + beta-D-glucose 6-phosphate(2-) | intracellular | 1.1.1.49 | zwf [HSM_1813] or MetaCyc_GHWT_1854_MONOMER | -
alpha-D-Glucose 6-phosphate ketol-isomerase | alpha-D-glucose 6-phosphate(2-) <-> beta-D-glucose 6-phosphate(2-) | intracellular | 5.1.3.15, 5.3.1.9 | pgi [HSM_1413] | -
D-glyceraldehyde 3-phosphate:NADP+ oxidoreductase | H2O + NADP(+) + D-glyceraldehyde 3-phosphate <-> 2 H(+) + 3-phospho-D-glycerate + NADPH | intracellular | 1.2.1.9 | MetaCyc_GHWT_551_MONOMER | -
D-Fructose 6-phosphate:D-glyceraldehyde-3-phosphate glycolaldehyde transferase | D-xylulose 5-phosphate(2-) + D-erythrose 4-phosphate(2-) <-> D-glyceraldehyde 3-phosphate + beta-D-fructofuranose 6-phosphate(2-) | intracellular | 2.2.1.1 | tkt [HSM_1664] or MetaCyc_GHWT_1704_MONOMER | -
sedoheptulose-7-phosphate:D-glyceraldehyde-3-phosphate glyceronetransferase | D-erythrose 4-phosphate(2-) + beta-D-fructofuranose 6-phosphate(2-) <-> sedoheptulose 7-phosphate(2-) + D-glyceraldehyde 3-phosphate | intracellular | 2.2.1.2 | tal [HSM_0072] or MetaCyc_GHWT_76_MONOMER | -
ATP:D-fructose-6-phosphate 1-phosphotransferase | H(+) + D-fructofuranose 1,6-bisphosphate(4-) + ADP <-> ATP + beta-D-fructofuranose 6-phosphate(2-) | intracellular | 2.7.1.11 | pfkA [HSM_1786] or fbp [HSM_0829] or MetaCyc_GHWT_1827_MONOMER | -
D-Fructose-1,6-bisphosphate 1-phosphohydrolase | H2O + D-fructofuranose 1,6-bisphosphate(4-) <-> beta-D-fructofuranose 6-phosphate(2-) + phosphate | intracellular | 3.1.3.11 | fbp [HSM_0829] or pfkA [HSM_1786] or MetaCyc_GHWT_853_MONOMER | -
alpha-D-Glucose 6-phosphate ketol-isomerase | beta-D-fructofuranose 6-phosphate(2-) <-> alpha-D-glucose 6-phosphate(2-) | intracellular | 5.3.1.9 | pgi [HSM_1413] or MetaCyc_GHWT_1448_MONOMER | -
ADP:D-fructose-6-phosphate 1-phosphotransferase | H(+) + AMP + D-fructofuranose 1,6-bisphosphate(4-) <-> ADP + beta-D-fructofuranose 6-phosphate(2-) | intracellular | 2.7.1.146 | fbp [HSM_0829] or pfkA [HSM_1786] | -

Genes: fbaA, HSM_RS04200, MetaCyc_GHWT_1949_MONOMER, MetaCyc_GHWT_1992_MONOMER, MetaCyc_GHWT_78_MONOMER, pfkA, fbp, MetaCyc_GHWT_1827_MONOMER, MetaCyc_GHWT_853_MONOMER, pgi, MetaCyc_GHWT_1448_MONOMER, HSM_RS02080, rbsK, deoC, MetaCyc_GHWT_1251_MONOMER, HSM_RS07575, MetaCyc_GHWT_1509_MONOMER, tkt, MetaCyc_GHWT_1704_MONOMER, rpiB, rpiA, MetaCyc_GHWT_2052_MONOMER, rpe, HSM_RS10060, MetaCyc_GHWT_1994_MONOMER, MetaCyc_GHWT_42_MONOMER, MetaCyc_GHWT_578_MONOMER, gnd, MetaCyc_GHWT_1857_MONOMER, pgl, MetaCyc_GHWT_1855_MONOMER, zwf, MetaCyc_GHWT_1854_MONOMER, HSM_RS01480, HSM_RS03610, MetaCyc_GHWT_725_MONOMER, HSM_RS06390, tal, MetaCyc_GHWT_76_MONOMER, MetaCyc_GHWT_1872_MONOMER, MetaCyc_GHWT_551_MONOMER

Subsystem: Pentose phosphate pathway